One subsystem of Bradyrhizobium japonicum USDA 110 SEED model (ModelSEED/ProjectNotebooks), a genome-scale metabolic model of Bradyrhizobium diazoefficiens USDA 110: 3 reactions and 3 genes.

- Maltose ⇌ TRHL in the cytosol. Maltose alpha-D-glucosylmutase (EC 5.4.99.16), encoded by peg.6767.
- UDP-glucose + D-glucose-6-phosphate ⇌ UDP + Trehalose 6-phosphate in the cytosol. UDPglucose:D-glucose-6-phosphate 1-alpha-D-glucosyltransferase (EC 2.4.1.15), encoded by peg.322.
- H2O + Trehalose 6-phosphate → Phosphate + H+ + TRHL in the cytosol. Trehalose-6-phosphate phosphohydrolase (EC 3.1.3.12), encoded by peg.323.

Genes: peg.6767, peg.322, peg.323

Subsystem: Trehalose Biosynthesis